One subsystem of Anaerotruncus_sp__G3(2012)_SEED_model (LuisSoares/MMinte), a genome-scale metabolic model of Anaerotruncus sp. G3(2012): 6 reactions and 12 genes.
The model file names no subsystems; reactions are grouped by the subsystem or pathway that their identifiers have in BiGG, VMH, KEGG or MetaCyc, so a group may be only a fragment of its pathway.

1. D-Xylulose-5-phosphate:formaldehyde glycolaldehydetransferase, EC 2.2.1.3
   Formaldehyde + D-Xylulose5-phosphate <-> Glyceraldehyde3-phosphate + Glycerone  (cytosol_0)
   Genes: RefSeq.1235835.3.ASTA01000031.CDS.188028.189893.fwd

2. D fructose 1 6 bisphosphate D glyceraldehyde 3 phosphate lyase glycerone phosphate forming, EC 4.1.2.13
   D-fructose-1,6-bisphosphate <-> Glycerone-phosphate + Glyceraldehyde3-phosphate  (cytosol_0)
   Genes: fig|1235835.3.peg.2215 or fig|1235835.3.peg.317

3. sulfopyruvate carboxy-lyase, EC 4.1.1.79
   H+ + 3-Sulfopyruvate <-> CO2 + Sulfoacetaldehyde  (cytosol_0)
   Genes: RefSeq.1235835.3.ASTA01000075.CDS.22163.23284.rev or fig|1235835.3.peg.2757

4. D arabino hex 3 ulose 6 phosphate isomerase, EC 5.3.1.27
   D-arabino-6-Phospho-hex-3-ulose <-> D-fructose-6-phosphate  (cytosol_0)
   Genes: fig|1235835.3.peg.1131

5. ATP:D-fructose-6-phosphate 1-phosphotransferase, EC 2.7.1.11
   ATP + D-fructose-6-phosphate <-> ADP + H+ + D-fructose-1,6-bisphosphate  (cytosol_0)
   Genes: fig|1235835.3.peg.1953 or RefSeq.1235835.3.ASTA01000038.CDS.25242.26315.fwd or fig|1235835.3.peg.626 or RefSeq.1235835.3.ASTA01000014.CDS.133779.134765.fwd

6. D-Fructose-1,6-bisphosphate 1-phosphohydrolase, EC 3.1.3.11
   H2O + D-fructose-1,6-bisphosphate -> Phosphate + D-fructose-6-phosphate  (cytosol_0)
   Genes: fig|1235835.3.peg.1863 or fig|1235835.3.peg.1524

Genes: fig|1235835.3.peg.1953, RefSeq.1235835.3.ASTA01000038.CDS.25242.26315.fwd, fig|1235835.3.peg.626, RefSeq.1235835.3.ASTA01000014.CDS.133779.134765.fwd, RefSeq.1235835.3.ASTA01000031.CDS.188028.189893.fwd, fig|1235835.3.peg.1863, fig|1235835.3.peg.1524, fig|1235835.3.peg.2215, fig|1235835.3.peg.317, RefSeq.1235835.3.ASTA01000075.CDS.22163.23284.rev, fig|1235835.3.peg.2757, fig|1235835.3.peg.1131

Subsystem: Methane metabolism